One subsystem of modelKMX_SOD (edkerk/pcSecYeastSpecies), a genome-scale metabolic model of an organism or community that the file does not name: 21468 reactions and 269 genes (part 97 of 97).
The model file names no subsystems; reactions are grouped by the subsystem or pathway that their identifiers have in BiGG, VMH, KEGG or MetaCyc, so a group may be only a fragment of its pathway.

21188. r_1586_22_fwd_complex_formation
   KLMA_30607_folding [cell envelope] => r 1586 22 fwd complex [cytoplasm]

21189. r_1586_22_rvs_complex_formation
   KLMA_30607_folding [cell envelope] => r 1586 22 rvs complex [cytoplasm]

21190. r_1586_23_fwd_complex_formation
   KLMA_60180_folding [cell envelope] => r 1586 23 fwd complex [cytoplasm]

21191. r_1586_23_rvs_complex_formation
   KLMA_60180_folding [cell envelope] => r 1586 23 rvs complex [cytoplasm]

21192. r_1586_24_fwd_complex_formation
   KLMA_70145_folding [cell envelope] => r 1586 24 fwd complex [cytoplasm]

21193. r_1586_24_rvs_complex_formation
   KLMA_70145_folding [cell envelope] => r 1586 24 rvs complex [cytoplasm]

21194. r_1586_25_fwd_complex_formation
   KLMA_80101_folding [cell envelope] => r 1586 25 fwd complex [cytoplasm]

21195. r_1586_25_rvs_complex_formation
   KLMA_80101_folding [cell envelope] => r 1586 25 rvs complex [cytoplasm]

21196. r_1586_2_fwd_complex_formation
   KLMA_10546_folding [cell envelope] => r 1586 2 fwd complex [cytoplasm]

21197. r_1586_2_rvs_complex_formation
   KLMA_10546_folding [cell envelope] => r 1586 2 rvs complex [cytoplasm]

21198. r_1586_3_fwd_complex_formation
   KLMA_10547_folding [cell envelope] => r 1586 3 fwd complex [cytoplasm]

21199. r_1586_3_rvs_complex_formation
   KLMA_10547_folding [cell envelope] => r 1586 3 rvs complex [cytoplasm]

21200. r_1586_4_fwd_complex_formation
   KLMA_50032_folding [cell envelope] => r 1586 4 fwd complex [cytoplasm]

21201. r_1586_4_rvs_complex_formation
   KLMA_50032_folding [cell envelope] => r 1586 4 rvs complex [cytoplasm]

21202. r_1586_5_fwd_complex_formation
   KLMA_80389_folding [cell envelope] => r 1586 5 fwd complex [cytoplasm]

21203. r_1586_5_rvs_complex_formation
   KLMA_80389_folding [cell envelope] => r 1586 5 rvs complex [cytoplasm]

21204. r_1586_6_fwd_complex_formation
   KLMA_70003_folding [cell envelope] => r 1586 6 fwd complex [cytoplasm]

21205. r_1586_6_rvs_complex_formation
   KLMA_70003_folding [cell envelope] => r 1586 6 rvs complex [cytoplasm]

21206. r_1586_7_fwd_complex_formation
   KLMA_80273_folding [cell envelope] => r 1586 7 fwd complex [cytoplasm]

21207. r_1586_7_rvs_complex_formation
   KLMA_80273_folding [cell envelope] => r 1586 7 rvs complex [cytoplasm]

21208. r_1586_8_fwd_complex_formation
   KLMA_50360_folding [cell envelope] => r 1586 8 fwd complex [cytoplasm]

21209. r_1586_8_rvs_complex_formation
   KLMA_50360_folding [cell envelope] => r 1586 8 rvs complex [cytoplasm]

21210. r_1586_9_fwd_complex_formation
   KLMA_50361_folding [cell envelope] => r 1586 9 fwd complex [cytoplasm]

21211. r_1586_9_rvs_complex_formation
   KLMA_50361_folding [cell envelope] => r 1586 9 rvs complex [cytoplasm]

21212. r_1588_10_fwd_complex_formation
   KLMA_50362_folding [cell envelope] => r 1588 10 fwd complex [cytoplasm]

21213. r_1588_10_rvs_complex_formation
   KLMA_50362_folding [cell envelope] => r 1588 10 rvs complex [cytoplasm]

21214. r_1588_12_fwd_complex_formation
   KLMA_20580_folding [cell envelope] => r 1588 12 fwd complex [cytoplasm]

21215. r_1588_12_rvs_complex_formation
   KLMA_20580_folding [cell envelope] => r 1588 12 rvs complex [cytoplasm]

21216. r_1588_18_fwd_complex_formation
   KLMA_20638_folding [cell envelope] => r 1588 18 fwd complex [cytoplasm]

21217. r_1588_18_rvs_complex_formation
   KLMA_20638_folding [cell envelope] => r 1588 18 rvs complex [cytoplasm]

21218. r_1588_19_fwd_complex_formation
   KLMA_50363_folding [cell envelope] => r 1588 19 fwd complex [cytoplasm]

21219. r_1588_19_rvs_complex_formation
   KLMA_50363_folding [cell envelope] => r 1588 19 rvs complex [cytoplasm]

21220. r_1588_1_fwd_complex_formation
   KLMA_10545_folding [cell envelope] => r 1588 1 fwd complex [cytoplasm]

21221. r_1588_1_rvs_complex_formation
   KLMA_10545_folding [cell envelope] => r 1588 1 rvs complex [cytoplasm]

21222. r_1588_20_fwd_complex_formation
   KLMA_50364_folding [cell envelope] => r 1588 20 fwd complex [cytoplasm]

21223. r_1588_20_rvs_complex_formation
   KLMA_50364_folding [cell envelope] => r 1588 20 rvs complex [cytoplasm]

21224. r_1588_21_fwd_complex_formation
   KLMA_60507_folding [cell envelope] => r 1588 21 fwd complex [cytoplasm]

21225. r_1588_21_rvs_complex_formation
   KLMA_60507_folding [cell envelope] => r 1588 21 rvs complex [cytoplasm]

21226. r_1588_22_fwd_complex_formation
   KLMA_30607_folding [cell envelope] => r 1588 22 fwd complex [cytoplasm]

21227. r_1588_22_rvs_complex_formation
   KLMA_30607_folding [cell envelope] => r 1588 22 rvs complex [cytoplasm]

21228. r_1588_23_fwd_complex_formation
   KLMA_60180_folding [cell envelope] => r 1588 23 fwd complex [cytoplasm]

21229. r_1588_23_rvs_complex_formation
   KLMA_60180_folding [cell envelope] => r 1588 23 rvs complex [cytoplasm]

21230. r_1588_24_fwd_complex_formation
   KLMA_40096_folding [cell envelope] => r 1588 24 fwd complex [cytoplasm]

21231. r_1588_24_rvs_complex_formation
   KLMA_40096_folding [cell envelope] => r 1588 24 rvs complex [cytoplasm]

21232. r_1588_25_fwd_complex_formation
   KLMA_20544_folding [cell envelope] => r 1588 25 fwd complex [cytoplasm]

21233. r_1588_25_rvs_complex_formation
   KLMA_20544_folding [cell envelope] => r 1588 25 rvs complex [cytoplasm]

21234. r_1588_26_fwd_complex_formation
   KLMA_70145_folding [cell envelope] => r 1588 26 fwd complex [cytoplasm]

21235. r_1588_26_rvs_complex_formation
   KLMA_70145_folding [cell envelope] => r 1588 26 rvs complex [cytoplasm]

21236. r_1588_27_fwd_complex_formation
   KLMA_80101_folding [cell envelope] => r 1588 27 fwd complex [cytoplasm]

21237. r_1588_27_rvs_complex_formation
   KLMA_80101_folding [cell envelope] => r 1588 27 rvs complex [cytoplasm]

21238. r_1588_2_fwd_complex_formation
   KLMA_10546_folding [cell envelope] => r 1588 2 fwd complex [cytoplasm]

21239. r_1588_2_rvs_complex_formation
   KLMA_10546_folding [cell envelope] => r 1588 2 rvs complex [cytoplasm]

21240. r_1588_3_fwd_complex_formation
   KLMA_10547_folding [cell envelope] => r 1588 3 fwd complex [cytoplasm]

21241. r_1588_3_rvs_complex_formation
   KLMA_10547_folding [cell envelope] => r 1588 3 rvs complex [cytoplasm]

21242. r_1588_4_fwd_complex_formation
   KLMA_50032_folding [cell envelope] => r 1588 4 fwd complex [cytoplasm]

21243. r_1588_4_rvs_complex_formation
   KLMA_50032_folding [cell envelope] => r 1588 4 rvs complex [cytoplasm]

21244. r_1588_5_fwd_complex_formation
   KLMA_80389_folding [cell envelope] => r 1588 5 fwd complex [cytoplasm]

21245. r_1588_5_rvs_complex_formation
   KLMA_80389_folding [cell envelope] => r 1588 5 rvs complex [cytoplasm]

21246. r_1588_6_fwd_complex_formation
   KLMA_70003_folding [cell envelope] => r 1588 6 fwd complex [cytoplasm]

21247. r_1588_6_rvs_complex_formation
   KLMA_70003_folding [cell envelope] => r 1588 6 rvs complex [cytoplasm]

21248. r_1588_7_fwd_complex_formation
   KLMA_80273_folding [cell envelope] => r 1588 7 fwd complex [cytoplasm]

21249. r_1588_7_rvs_complex_formation
   KLMA_80273_folding [cell envelope] => r 1588 7 rvs complex [cytoplasm]

21250. r_1588_8_fwd_complex_formation
   KLMA_50360_folding [cell envelope] => r 1588 8 fwd complex [cytoplasm]

21251. r_1588_8_rvs_complex_formation
   KLMA_50360_folding [cell envelope] => r 1588 8 rvs complex [cytoplasm]

21252. r_1588_9_fwd_complex_formation
   KLMA_50361_folding [cell envelope] => r 1588 9 fwd complex [cytoplasm]

21253. r_1588_9_rvs_complex_formation
   KLMA_50361_folding [cell envelope] => r 1588 9 rvs complex [cytoplasm]

21254. r_1589_10_fwd_complex_formation
   KLMA_50362_folding [cell envelope] => r 1589 10 fwd complex [cytoplasm]

21255. r_1589_10_rvs_complex_formation
   KLMA_50362_folding [cell envelope] => r 1589 10 rvs complex [cytoplasm]

21256. r_1589_11_fwd_complex_formation
   KLMA_20402_folding [cell envelope] => r 1589 11 fwd complex [cytoplasm]

21257. r_1589_11_rvs_complex_formation
   KLMA_20402_folding [cell envelope] => r 1589 11 rvs complex [cytoplasm]

21258. r_1589_12_fwd_complex_formation
   KLMA_20580_folding [cell envelope] => r 1589 12 fwd complex [cytoplasm]

21259. r_1589_12_rvs_complex_formation
   KLMA_20580_folding [cell envelope] => r 1589 12 rvs complex [cytoplasm]

21260. r_1589_14_fwd_complex_formation
   KLMA_20830_folding [cell envelope] => r 1589 14 fwd complex [cytoplasm]

21261. r_1589_14_rvs_complex_formation
   KLMA_20830_folding [cell envelope] => r 1589 14 rvs complex [cytoplasm]

21262. r_1589_15_fwd_complex_formation
   KLMA_30010_folding [cell envelope] => r 1589 15 fwd complex [cytoplasm]

21263. r_1589_15_rvs_complex_formation
   KLMA_30010_folding [cell envelope] => r 1589 15 rvs complex [cytoplasm]

21264. r_1589_16_fwd_complex_formation
   KLMA_30728_folding [cell envelope] => r 1589 16 fwd complex [cytoplasm]

21265. r_1589_16_rvs_complex_formation
   KLMA_30728_folding [cell envelope] => r 1589 16 rvs complex [cytoplasm]

21266. r_1589_17_fwd_complex_formation
   KLMA_80005_folding [cell envelope] => r 1589 17 fwd complex [cytoplasm]

21267. r_1589_17_rvs_complex_formation
   KLMA_80005_folding [cell envelope] => r 1589 17 rvs complex [cytoplasm]

21268. r_1589_18_fwd_complex_formation
   KLMA_20638_folding [cell envelope] => r 1589 18 fwd complex [cytoplasm]

21269. r_1589_18_rvs_complex_formation
   KLMA_20638_folding [cell envelope] => r 1589 18 rvs complex [cytoplasm]

21270. r_1589_19_fwd_complex_formation
   KLMA_50363_folding [cell envelope] => r 1589 19 fwd complex [cytoplasm]

21271. r_1589_19_rvs_complex_formation
   KLMA_50363_folding [cell envelope] => r 1589 19 rvs complex [cytoplasm]

21272. r_1589_1_fwd_complex_formation
   KLMA_10545_folding [cell envelope] => r 1589 1 fwd complex [cytoplasm]

21273. r_1589_1_rvs_complex_formation
   KLMA_10545_folding [cell envelope] => r 1589 1 rvs complex [cytoplasm]

21274. r_1589_20_fwd_complex_formation
   KLMA_50364_folding [cell envelope] => r 1589 20 fwd complex [cytoplasm]

21275. r_1589_20_rvs_complex_formation
   KLMA_50364_folding [cell envelope] => r 1589 20 rvs complex [cytoplasm]

21276. r_1589_21_fwd_complex_formation
   KLMA_60507_folding [cell envelope] => r 1589 21 fwd complex [cytoplasm]

21277. r_1589_21_rvs_complex_formation
   KLMA_60507_folding [cell envelope] => r 1589 21 rvs complex [cytoplasm]

21278. r_1589_22_fwd_complex_formation
   KLMA_30607_folding [cell envelope] => r 1589 22 fwd complex [cytoplasm]

21279. r_1589_22_rvs_complex_formation
   KLMA_30607_folding [cell envelope] => r 1589 22 rvs complex [cytoplasm]

21280. r_1589_23_fwd_complex_formation
   KLMA_60180_folding [cell envelope] => r 1589 23 fwd complex [cytoplasm]

21281. r_1589_23_rvs_complex_formation
   KLMA_60180_folding [cell envelope] => r 1589 23 rvs complex [cytoplasm]

21282. r_1589_24_fwd_complex_formation
   KLMA_70145_folding [cell envelope] => r 1589 24 fwd complex [cytoplasm]

21283. r_1589_24_rvs_complex_formation
   KLMA_70145_folding [cell envelope] => r 1589 24 rvs complex [cytoplasm]

21284. r_1589_25_fwd_complex_formation
   KLMA_80101_folding [cell envelope] => r 1589 25 fwd complex [cytoplasm]

21285. r_1589_25_rvs_complex_formation
   KLMA_80101_folding [cell envelope] => r 1589 25 rvs complex [cytoplasm]

21286. r_1589_2_fwd_complex_formation
   KLMA_10546_folding [cell envelope] => r 1589 2 fwd complex [cytoplasm]

21287. r_1589_2_rvs_complex_formation
   KLMA_10546_folding [cell envelope] => r 1589 2 rvs complex [cytoplasm]

21288. r_1589_3_fwd_complex_formation
   KLMA_10547_folding [cell envelope] => r 1589 3 fwd complex [cytoplasm]

21289. r_1589_3_rvs_complex_formation
   KLMA_10547_folding [cell envelope] => r 1589 3 rvs complex [cytoplasm]

21290. r_1589_4_fwd_complex_formation
   KLMA_50032_folding [cell envelope] => r 1589 4 fwd complex [cytoplasm]

21291. r_1589_4_rvs_complex_formation
   KLMA_50032_folding [cell envelope] => r 1589 4 rvs complex [cytoplasm]

21292. r_1589_5_fwd_complex_formation
   KLMA_80389_folding [cell envelope] => r 1589 5 fwd complex [cytoplasm]

21293. r_1589_5_rvs_complex_formation
   KLMA_80389_folding [cell envelope] => r 1589 5 rvs complex [cytoplasm]

21294. r_1589_6_fwd_complex_formation
   KLMA_70003_folding [cell envelope] => r 1589 6 fwd complex [cytoplasm]

21295. r_1589_6_rvs_complex_formation
   KLMA_70003_folding [cell envelope] => r 1589 6 rvs complex [cytoplasm]

21296. r_1589_7_fwd_complex_formation
   KLMA_80273_folding [cell envelope] => r 1589 7 fwd complex [cytoplasm]

21297. r_1589_7_rvs_complex_formation
   KLMA_80273_folding [cell envelope] => r 1589 7 rvs complex [cytoplasm]

21298. r_1589_8_fwd_complex_formation
   KLMA_50360_folding [cell envelope] => r 1589 8 fwd complex [cytoplasm]

21299. r_1589_8_rvs_complex_formation
   KLMA_50360_folding [cell envelope] => r 1589 8 rvs complex [cytoplasm]

21300. r_1589_9_fwd_complex_formation
   KLMA_50361_folding [cell envelope] => r 1589 9 fwd complex [cytoplasm]

21301. r_1589_9_rvs_complex_formation
   KLMA_50361_folding [cell envelope] => r 1589 9 rvs complex [cytoplasm]

21302. r_1590_10_fwd_complex_formation
   KLMA_50362_folding [cell envelope] => r 1590 10 fwd complex [cytoplasm]

21303. r_1590_10_rvs_complex_formation
   KLMA_50362_folding [cell envelope] => r 1590 10 rvs complex [cytoplasm]

21304. r_1590_11_fwd_complex_formation
   KLMA_20402_folding [cell envelope] => r 1590 11 fwd complex [cytoplasm]

21305. r_1590_11_rvs_complex_formation
   KLMA_20402_folding [cell envelope] => r 1590 11 rvs complex [cytoplasm]

21306. r_1590_12_fwd_complex_formation
   KLMA_20580_folding [cell envelope] => r 1590 12 fwd complex [cytoplasm]

21307. r_1590_12_rvs_complex_formation
   KLMA_20580_folding [cell envelope] => r 1590 12 rvs complex [cytoplasm]

21308. r_1590_14_fwd_complex_formation
   KLMA_20830_folding [cell envelope] => r 1590 14 fwd complex [cytoplasm]

21309. r_1590_14_rvs_complex_formation
   KLMA_20830_folding [cell envelope] => r 1590 14 rvs complex [cytoplasm]

21310. r_1590_15_fwd_complex_formation
   KLMA_30010_folding [cell envelope] => r 1590 15 fwd complex [cytoplasm]

21311. r_1590_15_rvs_complex_formation
   KLMA_30010_folding [cell envelope] => r 1590 15 rvs complex [cytoplasm]

21312. r_1590_16_fwd_complex_formation
   KLMA_30728_folding [cell envelope] => r 1590 16 fwd complex [cytoplasm]

21313. r_1590_16_rvs_complex_formation
   KLMA_30728_folding [cell envelope] => r 1590 16 rvs complex [cytoplasm]

21314. r_1590_17_fwd_complex_formation
   KLMA_80005_folding [cell envelope] => r 1590 17 fwd complex [cytoplasm]

21315. r_1590_17_rvs_complex_formation
   KLMA_80005_folding [cell envelope] => r 1590 17 rvs complex [cytoplasm]

21316. r_1590_18_fwd_complex_formation
   KLMA_20638_folding [cell envelope] => r 1590 18 fwd complex [cytoplasm]

21317. r_1590_18_rvs_complex_formation
   KLMA_20638_folding [cell envelope] => r 1590 18 rvs complex [cytoplasm]

21318. r_1590_19_fwd_complex_formation
   KLMA_50363_folding [cell envelope] => r 1590 19 fwd complex [cytoplasm]

21319. r_1590_19_rvs_complex_formation
   KLMA_50363_folding [cell envelope] => r 1590 19 rvs complex [cytoplasm]

21320. r_1590_1_fwd_complex_formation
   KLMA_10545_folding [cell envelope] => r 1590 1 fwd complex [cytoplasm]

21321. r_1590_1_rvs_complex_formation
   KLMA_10545_folding [cell envelope] => r 1590 1 rvs complex [cytoplasm]

21322. r_1590_20_fwd_complex_formation
   KLMA_50364_folding [cell envelope] => r 1590 20 fwd complex [cytoplasm]

21323. r_1590_20_rvs_complex_formation
   KLMA_50364_folding [cell envelope] => r 1590 20 rvs complex [cytoplasm]

21324. r_1590_21_fwd_complex_formation
   KLMA_60507_folding [cell envelope] => r 1590 21 fwd complex [cytoplasm]

21325. r_1590_21_rvs_complex_formation
   KLMA_60507_folding [cell envelope] => r 1590 21 rvs complex [cytoplasm]

21326. r_1590_22_fwd_complex_formation
   KLMA_30607_folding [cell envelope] => r 1590 22 fwd complex [cytoplasm]

21327. r_1590_22_rvs_complex_formation
   KLMA_30607_folding [cell envelope] => r 1590 22 rvs complex [cytoplasm]

21328. r_1590_23_fwd_complex_formation
   KLMA_60180_folding [cell envelope] => r 1590 23 fwd complex [cytoplasm]

21329. r_1590_23_rvs_complex_formation
   KLMA_60180_folding [cell envelope] => r 1590 23 rvs complex [cytoplasm]

21330. r_1590_24_fwd_complex_formation
   KLMA_70145_folding [cell envelope] => r 1590 24 fwd complex [cytoplasm]

21331. r_1590_24_rvs_complex_formation
   KLMA_70145_folding [cell envelope] => r 1590 24 rvs complex [cytoplasm]

21332. r_1590_25_fwd_complex_formation
   KLMA_80101_folding [cell envelope] => r 1590 25 fwd complex [cytoplasm]

21333. r_1590_25_rvs_complex_formation
   KLMA_80101_folding [cell envelope] => r 1590 25 rvs complex [cytoplasm]

21334. r_1590_2_fwd_complex_formation
   KLMA_10546_folding [cell envelope] => r 1590 2 fwd complex [cytoplasm]

21335. r_1590_2_rvs_complex_formation
   KLMA_10546_folding [cell envelope] => r 1590 2 rvs complex [cytoplasm]

21336. r_1590_3_fwd_complex_formation
   KLMA_10547_folding [cell envelope] => r 1590 3 fwd complex [cytoplasm]

21337. r_1590_3_rvs_complex_formation
   KLMA_10547_folding [cell envelope] => r 1590 3 rvs complex [cytoplasm]

21338. r_1590_4_fwd_complex_formation
   KLMA_50032_folding [cell envelope] => r 1590 4 fwd complex [cytoplasm]

21339. r_1590_4_rvs_complex_formation
   KLMA_50032_folding [cell envelope] => r 1590 4 rvs complex [cytoplasm]

21340. r_1590_5_fwd_complex_formation
   KLMA_80389_folding [cell envelope] => r 1590 5 fwd complex [cytoplasm]

21341. r_1590_5_rvs_complex_formation
   KLMA_80389_folding [cell envelope] => r 1590 5 rvs complex [cytoplasm]

21342. r_1590_6_fwd_complex_formation
   KLMA_70003_folding [cell envelope] => r 1590 6 fwd complex [cytoplasm]

21343. r_1590_6_rvs_complex_formation
   KLMA_70003_folding [cell envelope] => r 1590 6 rvs complex [cytoplasm]

21344. r_1590_7_fwd_complex_formation
   KLMA_80273_folding [cell envelope] => r 1590 7 fwd complex [cytoplasm]

21345. r_1590_7_rvs_complex_formation
   KLMA_80273_folding [cell envelope] => r 1590 7 rvs complex [cytoplasm]

21346. r_1590_8_fwd_complex_formation
   KLMA_50360_folding [cell envelope] => r 1590 8 fwd complex [cytoplasm]

21347. r_1590_8_rvs_complex_formation
   KLMA_50360_folding [cell envelope] => r 1590 8 rvs complex [cytoplasm]

21348. r_1590_9_fwd_complex_formation
   KLMA_50361_folding [cell envelope] => r 1590 9 fwd complex [cytoplasm]

21349. r_1590_9_rvs_complex_formation
   KLMA_50361_folding [cell envelope] => r 1590 9 rvs complex [cytoplasm]

21350. r_1602_fwd_complex_formation
   KLMA_60040_folding [cell envelope] => r 1602 fwd complex [cytoplasm]

21351. r_1602_rvs_complex_formation
   KLMA_60040_folding [cell envelope] => r 1602 rvs complex [cytoplasm]

21352. r_1607_fwd_complex_formation
   KLMA_60040_folding [cell envelope] => r 1607 fwd complex [cytoplasm]

21353. r_1607_rvs_complex_formation
   KLMA_60040_folding [cell envelope] => r 1607 rvs complex [cytoplasm]

21354. r_1608_2_fwd_complex_formation
   KLMA_60040_folding [cell envelope] => r 1608 2 fwd complex [cytoplasm]

21355. r_1608_2_rvs_complex_formation
   KLMA_60040_folding [cell envelope] => r 1608 2 rvs complex [cytoplasm]

21356. r_1610_2_fwd_complex_formation
   KLMA_60040_folding [cell envelope] => r 1610 2 fwd complex [cytoplasm]

21357. r_1610_2_rvs_complex_formation
   KLMA_60040_folding [cell envelope] => r 1610 2 rvs complex [cytoplasm]

21358. r_1619_fwd_complex_formation
   KLMA_60040_folding [cell envelope] => r 1619 fwd complex [cytoplasm]

21359. r_1619_rvs_complex_formation
   KLMA_60040_folding [cell envelope] => r 1619 rvs complex [cytoplasm]

21360. r_1628_fwd_complex_formation
   KLMA_60040_folding [cell envelope] => r 1628 fwd complex [cytoplasm]

21361. r_1628_rvs_complex_formation
   KLMA_60040_folding [cell envelope] => r 1628 rvs complex [cytoplasm]

21362. r_1639_2_fwd_complex_formation
   KLMA_60040_folding [cell envelope] => r 1639 2 fwd complex [cytoplasm]

21363. r_1639_2_rvs_complex_formation
   KLMA_60040_folding [cell envelope] => r 1639 2 rvs complex [cytoplasm]

21364. r_1640_fwd_complex_formation
   KLMA_60040_folding [cell envelope] => r 1640 fwd complex [cytoplasm]

21365. r_1640_rvs_complex_formation
   KLMA_60040_folding [cell envelope] => r 1640 rvs complex [cytoplasm]

21366. r_1643_10_fwd_complex_formation
   KLMA_70001_folding [cell envelope] => r 1643 10 fwd complex [cytoplasm]

21367. r_1643_10_rvs_complex_formation
   KLMA_70001_folding [cell envelope] => r 1643 10 rvs complex [cytoplasm]

21368. r_1643_12_fwd_complex_formation
   KLMA_20151_folding [cell envelope] => r 1643 12 fwd complex [cytoplasm]

21369. r_1643_12_rvs_complex_formation
   KLMA_20151_folding [cell envelope] => r 1643 12 rvs complex [cytoplasm]

21370. r_1643_13_fwd_complex_formation
   KLMA_40084_folding [cell envelope] => r 1643 13 fwd complex [cytoplasm]

21371. r_1643_13_rvs_complex_formation
   KLMA_40084_folding [cell envelope] => r 1643 13 rvs complex [cytoplasm]

21372. r_1643_14_fwd_complex_formation
   KLMA_50139_folding [cell envelope] => r 1643 14 fwd complex [cytoplasm]

21373. r_1643_14_rvs_complex_formation
   KLMA_50139_folding [cell envelope] => r 1643 14 rvs complex [cytoplasm]

21374. r_1643_7_fwd_complex_formation
   KLMA_30001_folding [cell envelope] => r 1643 7 fwd complex [cytoplasm]

21375. r_1643_7_rvs_complex_formation
   KLMA_30001_folding [cell envelope] => r 1643 7 rvs complex [cytoplasm]

21376. r_1643_8_fwd_complex_formation
   KLMA_50001_folding [cell envelope] => r 1643 8 fwd complex [cytoplasm]

21377. r_1643_8_rvs_complex_formation
   KLMA_50001_folding [cell envelope] => r 1643 8 rvs complex [cytoplasm]

21378. r_1643_9_fwd_complex_formation
   KLMA_60558_folding [cell envelope] => r 1643 9 fwd complex [cytoplasm]

21379. r_1643_9_rvs_complex_formation
   KLMA_60558_folding [cell envelope] => r 1643 9 rvs complex [cytoplasm]

21380. r_1644_11_fwd_complex_formation
   KLMA_20151_folding [cell envelope] => r 1644 11 fwd complex [cytoplasm]

21381. r_1644_11_rvs_complex_formation
   KLMA_20151_folding [cell envelope] => r 1644 11 rvs complex [cytoplasm]

21382. r_1644_12_fwd_complex_formation
   KLMA_40084_folding [cell envelope] => r 1644 12 fwd complex [cytoplasm]

21383. r_1644_12_rvs_complex_formation
   KLMA_40084_folding [cell envelope] => r 1644 12 rvs complex [cytoplasm]

21384. r_1644_13_fwd_complex_formation
   KLMA_50139_folding [cell envelope] => r 1644 13 fwd complex [cytoplasm]

21385. r_1644_13_rvs_complex_formation
   KLMA_50139_folding [cell envelope] => r 1644 13 rvs complex [cytoplasm]

21386. r_1644_6_fwd_complex_formation
   KLMA_30001_folding [cell envelope] => r 1644 6 fwd complex [cytoplasm]

21387. r_1644_6_rvs_complex_formation
   KLMA_30001_folding [cell envelope] => r 1644 6 rvs complex [cytoplasm]

21388. r_1644_7_fwd_complex_formation
   KLMA_50001_folding [cell envelope] => r 1644 7 fwd complex [cytoplasm]

21389. r_1644_7_rvs_complex_formation
   KLMA_50001_folding [cell envelope] => r 1644 7 rvs complex [cytoplasm]

21390. r_1644_8_fwd_complex_formation
   KLMA_60558_folding [cell envelope] => r 1644 8 fwd complex [cytoplasm]

21391. r_1644_8_rvs_complex_formation
   KLMA_60558_folding [cell envelope] => r 1644 8 rvs complex [cytoplasm]

21392. r_1644_9_fwd_complex_formation
   KLMA_70001_folding [cell envelope] => r 1644 9 fwd complex [cytoplasm]

21393. r_1644_9_rvs_complex_formation
   KLMA_70001_folding [cell envelope] => r 1644 9 rvs complex [cytoplasm]

21394. r_1646_2_fwd_complex_formation
   KLMA_60040_folding [cell envelope] => r 1646 2 fwd complex [cytoplasm]

21395. r_1646_2_rvs_complex_formation
   KLMA_60040_folding [cell envelope] => r 1646 2 rvs complex [cytoplasm]

21396. r_1647_fwd_complex_formation
   KLMA_60040_folding [cell envelope] => r 1647 fwd complex [cytoplasm]

21397. r_1647_rvs_complex_formation
   KLMA_60040_folding [cell envelope] => r 1647 rvs complex [cytoplasm]

21398. r_1649_fwd_complex_formation
   KLMA_60040_folding [cell envelope] => r 1649 fwd complex [cytoplasm]

21399. r_1649_rvs_complex_formation
   KLMA_60040_folding [cell envelope] => r 1649 rvs complex [cytoplasm]

21400. r_1653_2_fwd_complex_formation
   KLMA_60040_folding [cell envelope] => r 1653 2 fwd complex [cytoplasm]

21401. r_1653_2_rvs_complex_formation
   KLMA_60040_folding [cell envelope] => r 1653 2 rvs complex [cytoplasm]

21402. r_1654_fwd_complex_formation
   KLMA_60040_folding [cell envelope] => r 1654 fwd complex [cytoplasm]

21403. r_1654_rvs_complex_formation
   KLMA_60040_folding [cell envelope] => r 1654 rvs complex [cytoplasm]

21404. r_1658_11_fwd_complex_formation
   KLMA_20151_folding [cell envelope] => r 1658 11 fwd complex [cytoplasm]

21405. r_1658_11_rvs_complex_formation
   KLMA_20151_folding [cell envelope] => r 1658 11 rvs complex [cytoplasm]

21406. r_1658_12_fwd_complex_formation
   KLMA_40084_folding [cell envelope] => r 1658 12 fwd complex [cytoplasm]

21407. r_1658_12_rvs_complex_formation
   KLMA_40084_folding [cell envelope] => r 1658 12 rvs complex [cytoplasm]

21408. r_1658_13_fwd_complex_formation
   KLMA_50139_folding [cell envelope] => r 1658 13 fwd complex [cytoplasm]

21409. r_1658_13_rvs_complex_formation
   KLMA_50139_folding [cell envelope] => r 1658 13 rvs complex [cytoplasm]

21410. r_1658_6_fwd_complex_formation
   KLMA_30001_folding [cell envelope] => r 1658 6 fwd complex [cytoplasm]

21411. r_1658_6_rvs_complex_formation
   KLMA_30001_folding [cell envelope] => r 1658 6 rvs complex [cytoplasm]

21412. r_1658_7_fwd_complex_formation
   KLMA_50001_folding [cell envelope] => r 1658 7 fwd complex [cytoplasm]

21413. r_1658_7_rvs_complex_formation
   KLMA_50001_folding [cell envelope] => r 1658 7 rvs complex [cytoplasm]

21414. r_1658_8_fwd_complex_formation
   KLMA_60558_folding [cell envelope] => r 1658 8 fwd complex [cytoplasm]

21415. r_1658_8_rvs_complex_formation
   KLMA_60558_folding [cell envelope] => r 1658 8 rvs complex [cytoplasm]

21416. r_1658_9_fwd_complex_formation
   KLMA_70001_folding [cell envelope] => r 1658 9 fwd complex [cytoplasm]

21417. r_1658_9_rvs_complex_formation
   KLMA_70001_folding [cell envelope] => r 1658 9 rvs complex [cytoplasm]

21418. r_1661_11_fwd_complex_formation
   KLMA_20151_folding [cell envelope] => r 1661 11 fwd complex [cytoplasm]

21419. r_1661_11_rvs_complex_formation
   KLMA_20151_folding [cell envelope] => r 1661 11 rvs complex [cytoplasm]

21420. r_1661_12_fwd_complex_formation
   KLMA_40084_folding [cell envelope] => r 1661 12 fwd complex [cytoplasm]

21421. r_1661_12_rvs_complex_formation
   KLMA_40084_folding [cell envelope] => r 1661 12 rvs complex [cytoplasm]

21422. r_1661_13_fwd_complex_formation
   KLMA_50139_folding [cell envelope] => r 1661 13 fwd complex [cytoplasm]

21423. r_1661_13_rvs_complex_formation
   KLMA_50139_folding [cell envelope] => r 1661 13 rvs complex [cytoplasm]

21424. r_1661_6_fwd_complex_formation
   KLMA_30001_folding [cell envelope] => r 1661 6 fwd complex [cytoplasm]

21425. r_1661_6_rvs_complex_formation
   KLMA_30001_folding [cell envelope] => r 1661 6 rvs complex [cytoplasm]

21426. r_1661_7_fwd_complex_formation
   KLMA_50001_folding [cell envelope] => r 1661 7 fwd complex [cytoplasm]

21427. r_1661_7_rvs_complex_formation
   KLMA_50001_folding [cell envelope] => r 1661 7 rvs complex [cytoplasm]

21428. r_1661_8_fwd_complex_formation
   KLMA_60558_folding [cell envelope] => r 1661 8 fwd complex [cytoplasm]

21429. r_1661_8_rvs_complex_formation
   KLMA_60558_folding [cell envelope] => r 1661 8 rvs complex [cytoplasm]

21430. r_1661_9_fwd_complex_formation
   KLMA_70001_folding [cell envelope] => r 1661 9 fwd complex [cytoplasm]

21431. r_1661_9_rvs_complex_formation
   KLMA_70001_folding [cell envelope] => r 1661 9 rvs complex [cytoplasm]

21432. r_1666_11_fwd_complex_formation
   KLMA_20151_folding [cell envelope] => r 1666 11 fwd complex [cytoplasm]

21433. r_1666_11_rvs_complex_formation
   KLMA_20151_folding [cell envelope] => r 1666 11 rvs complex [cytoplasm]

21434. r_1666_12_fwd_complex_formation
   KLMA_40084_folding [cell envelope] => r 1666 12 fwd complex [cytoplasm]

21435. r_1666_12_rvs_complex_formation
   KLMA_40084_folding [cell envelope] => r 1666 12 rvs complex [cytoplasm]

21436. r_1666_13_fwd_complex_formation
   KLMA_50139_folding [cell envelope] => r 1666 13 fwd complex [cytoplasm]

21437. r_1666_13_rvs_complex_formation
   KLMA_50139_folding [cell envelope] => r 1666 13 rvs complex [cytoplasm]

21438. r_1666_6_fwd_complex_formation
   KLMA_30001_folding [cell envelope] => r 1666 6 fwd complex [cytoplasm]

21439. r_1666_6_rvs_complex_formation
   KLMA_30001_folding [cell envelope] => r 1666 6 rvs complex [cytoplasm]

21440. r_1666_7_fwd_complex_formation
   KLMA_50001_folding [cell envelope] => r 1666 7 fwd complex [cytoplasm]

21441. r_1666_7_rvs_complex_formation
   KLMA_50001_folding [cell envelope] => r 1666 7 rvs complex [cytoplasm]

21442. r_1666_8_fwd_complex_formation
   KLMA_60558_folding [cell envelope] => r 1666 8 fwd complex [cytoplasm]

21443. r_1666_8_rvs_complex_formation
   KLMA_60558_folding [cell envelope] => r 1666 8 rvs complex [cytoplasm]

21444. r_1666_9_fwd_complex_formation
   KLMA_70001_folding [cell envelope] => r 1666 9 fwd complex [cytoplasm]

21445. r_1666_9_rvs_complex_formation
   KLMA_70001_folding [cell envelope] => r 1666 9 rvs complex [cytoplasm]

21446. r_1668_2_fwd_complex_formation
   KLMA_60040_folding [cell envelope] => r 1668 2 fwd complex [cytoplasm]

21447. r_1668_2_rvs_complex_formation
   KLMA_60040_folding [cell envelope] => r 1668 2 rvs complex [cytoplasm]

21448. r_1669_fwd_complex_formation
   KLMA_60040_folding [cell envelope] => r 1669 fwd complex [cytoplasm]

21449. r_1669_rvs_complex_formation
   KLMA_60040_folding [cell envelope] => r 1669 rvs complex [cytoplasm]

21450. r_1671_1_fwd_complex_formation
   KLMA_20830_folding [cell envelope] => r 1671 1 fwd complex [cytoplasm]

21451. r_1671_1_rvs_complex_formation
   KLMA_20830_folding [cell envelope] => r 1671 1 rvs complex [cytoplasm]

21452. r_1671_2_fwd_complex_formation
   KLMA_30010_folding [cell envelope] => r 1671 2 fwd complex [cytoplasm]

21453. r_1671_2_rvs_complex_formation
   KLMA_30010_folding [cell envelope] => r 1671 2 rvs complex [cytoplasm]

21454. r_1671_3_fwd_complex_formation
   KLMA_30728_folding [cell envelope] => r 1671 3 fwd complex [cytoplasm]

21455. r_1671_3_rvs_complex_formation
   KLMA_30728_folding [cell envelope] => r 1671 3 rvs complex [cytoplasm]

21456. r_1671_4_fwd_complex_formation
   KLMA_80005_folding [cell envelope] => r 1671 4 fwd complex [cytoplasm]

21457. r_1671_4_rvs_complex_formation
   KLMA_80005_folding [cell envelope] => r 1671 4 rvs complex [cytoplasm]

21458. r_1687_2_fwd_complex_formation
   KLMA_60040_folding [cell envelope] => r 1687 2 fwd complex [cytoplasm]

21459. r_1687_2_rvs_complex_formation
   KLMA_60040_folding [cell envelope] => r 1687 2 rvs complex [cytoplasm]

21460. r_1700_2_fwd_complex_formation
   KLMA_60040_folding [cell envelope] => r 1700 2 fwd complex [cytoplasm]

21461. r_1700_2_rvs_complex_formation
   KLMA_60040_folding [cell envelope] => r 1700 2 rvs complex [cytoplasm]

21462. r_1702_2_fwd_complex_formation
   KLMA_60040_folding [cell envelope] => r 1702 2 fwd complex [cytoplasm]

21463. r_1702_2_rvs_complex_formation
   KLMA_60040_folding [cell envelope] => r 1702 2 rvs complex [cytoplasm]

21464. r_1719_2_fwd_complex_formation
   KLMA_60040_folding [cell envelope] => r 1719 2 fwd complex [cytoplasm]

21465. r_1719_2_rvs_complex_formation
   KLMA_60040_folding [cell envelope] => r 1719 2 rvs complex [cytoplasm]

21466. KLMA_20829_DSB_ERNG_NG_OSTC_complex ER N-glycosylation
   9 Glucose(3)Mannose(9)GlucoseNAc(2)-PP-dolichol [endoplasmic reticulum] + KLMA_20829_DSB [endoplasmic reticulum] => 9 dolichyl phosphate[endoplasmic reticulum] + KLMA_20829_DSB_G3M9 [endoplasmic reticulum]

21467. KLMA_10049_DSB_ERNG_NG_OSTC_complex ER N-glycosylation
   Glucose(3)Mannose(9)GlucoseNAc(2)-PP-dolichol [endoplasmic reticulum] + KLMA_10049_DSB [endoplasmic reticulum] => dolichyl phosphate[endoplasmic reticulum] + KLMA_10049_DSB_G3M9 [endoplasmic reticulum]

21468. KLMA_20667_DSB_ERNG_NG_OSTC_complex ER N-glycosylation
   5 Glucose(3)Mannose(9)GlucoseNAc(2)-PP-dolichol [endoplasmic reticulum] + KLMA_20667_DSB [endoplasmic reticulum] => 5 dolichyl phosphate[endoplasmic reticulum] + KLMA_20667_DSB_G3M9 [endoplasmic reticulum]

Subsystem: Transport